Phenylalanine, tyrosine and tryptophan biosynthesis in Prochlorococcus marinus subsp. pastoris str. CCMP1986
Subsystem of KBase model GCF_000011465.1, a genome-scale metabolic model of Prochlorococcus marinus subsp. pastoris str. CCMP1986. It holds 19 reactions and 17 genes.
The model file names no subsystems; reactions are grouped by the subsystem or pathway that their identifiers have in BiGG, VMH, KEGG or MetaCyc, so a group may be only a fragment of its pathway.

1. L-arogenate:NADP+ oxidoreductase (rxn00526_c0), EC 1.3.1.78, 1.3.1.79
   NADP + Pretyrosine => NADPH + CO2 + L-Tyrosine  (cytosol)
   Genes: TX50_RS08380
   KEGG R00733

2. ATP:shikimate 3-phosphotransferase (rxn01739_c0), EC 2.7.1.71
   ATP + Shikimate <=> ADP + H+ + 3-phosphoshikimate  (cytosol)
   Genes: TX50_RS00570
   KEGG R02412

3. Phosphoenolpyruvate:3-phosphoshikimate 5-O-(1-carboxyvinyl)-transferase (rxn02476_c0), EC 2.5.1.19
   Phosphoenolpyruvate + 3-phosphoshikimate <=> Phosphate + 5-O--1-Carboxyvinyl-3-phosphoshikimate  (cytosol)
   Genes: TX50_RS03260
   KEGG R03460

4. 5-O-(1-Carboxyvinyl)-3-phosphoshikimate phosphate-lyase (chorismate-forming) (rxn01255_c0), EC 4.2.3.5
   5-O--1-Carboxyvinyl-3-phosphoshikimate => Phosphate + Chorismate  (cytosol)
   Genes: TX50_RS01155
   KEGG R01714

5. Chorismate pyruvate-lyase (amino-accepting) (rxn00727_c0), EC 4.1.3.27
   L-Glutamine + Chorismate => Pyruvate + L-Glutamate + H+ + Anthranilate  (cytosol)
   Genes: TX50_RS08445 and TX50_RS00955
   KEGG R00986

6. N-(5-Phospho-D-ribosyl)anthranilate:pyrophosphate phosphoribosyl-transferase (rxn00791_c0), EC 2.4.2.18
   Anthranilate + PRPP => PPi + H+ + N-5-phosphoribosyl-anthranilate  (cytosol)
   Genes: TX50_RS05065
   KEGG R01073

7. N-(5-Phospho-beta-D-ribosyl)anthranilate ketol-isomerase (rxn02508_c0), EC 5.3.1.24
   N-5-phosphoribosyl-anthranilate <=> 1-(2-carboxyphenylamino)-1-deoxyribulose 5-phosphate  (cytosol)
   Genes: TX50_RS02875
   KEGG R03509

8. 1-(2-Carboxyphenylamino)-1-deoxy-D-ribulose-5-phosphate carboxy-lyase(cyclizing) (rxn02507_c0), EC 4.1.1.48
   H+ + 1-(2-carboxyphenylamino)-1-deoxyribulose 5-phosphate => H2O + CO2 + Indoleglycerol phosphate  (cytosol)
   Genes: TX50_RS06955
   KEGG R03508

9. (1S,2R)-1-C-(indol-3-yl)glycerol 3-phosphate D-glyceraldehyde-3-phosphate-lyase (rxn01682_c0), EC 4.1.2.8, 4.2.1.20
   Indoleglycerol phosphate <=> Glyceraldehyde3-phosphate + indol  (cytosol)
   Genes: TX50_RS00855 and TX50_RS03055
   KEGG R02340

10. L-serine hydro-lyase (adding indole; L-tryptophan-forming) (rxn00474_c0), EC 4.2.1.122, 4.2.1.20
   L-Serine + indol => H2O + L-Tryptophan  (cytosol)
   Genes: TX50_RS00855 and TX50_RS03055
   KEGG R00674

11. Chorismate pyruvatemutase (rxn01256_c0), EC 5.4.99.5
   Chorismate => Prephenate  (cytosol)
   Genes: TX50_RS06375
   KEGG R01715

12. prephenate hydro-lyase (decarboxylating; phenylpyruvate-forming) (rxn01000_c0), EC 4.2.1.51, 4.2.1.91
   H+ + Prephenate => H2O + CO2 + Phenylpyruvate  (cytosol)
   Genes: TX50_RS08070
   KEGG R01373

13. Prephenate:NADP+ oxidoreductase(decarboxylating) (rxn01269_c0), EC 1.3.1.13
   NADP + Prephenate => NADPH + CO2 + p-hydroxyphenylpyruvate  (cytosol)
   KEGG R01730

14. chorismate pyruvate-lyase (amino-accepting; anthranilate-forming) (rxn00726_c0), EC 4.1.3.27
   NH3 + Chorismate => H2O + Pyruvate + H+ + Anthranilate  (cytosol)
   Genes: TX50_RS08445 and TX50_RS00955
   KEGG R00985

15. Shikimate:NADP+ 3-oxidoreductase (rxn01740_c0), EC 1.1.1.25, 1.1.1.282
   NADP + Shikimate <=> NADPH + H+ + 3-Dehydroshikimate  (cytosol)
   Genes: TX50_RS09100
   KEGG R02413

16. Phosphoenolpyruvate:D-erythrose-4-phosphate C-(1-carboxyvinyl)transferase (phosphate hydrolysing, 2-carboxy-2-oxoethyl-forming) (rxn01332_c0), EC 2.5.1.54, 4.1.2.15
   H2O + Phosphoenolpyruvate + D-Erythrose4-phosphate => Phosphate + DAHP  (cytosol)
   Genes: TX50_RS09070
   KEGG R01826

17. 2-Dehydro-3-deoxy-D-arabino-heptonate 7-phosphate phosphate-lyase (cyclyzing) (rxn02212_c0), EC 4.2.3.4
   DAHP => Phosphate + 5-Dehydroquinate  (cytosol)
   Genes: TX50_RS03625
   KEGG R03083

18. 3-Dehydroquinate hydro-lyase (rxn02213_c0), EC 4.2.1.10
   5-Dehydroquinate => H2O + 3-Dehydroshikimate  (cytosol)
   Genes: TX50_RS02085
   KEGG R03084

19. L-arogenate:NAD+ oxidoreductase (rxn00525_c0), EC 1.3.1.43, 1.3.1.79
   NAD + Pretyrosine => NADH + CO2 + L-Tyrosine  (cytosol)
   Genes: TX50_RS08380
   KEGG R00732

Genes: TX50_RS00855, TX50_RS03055, TX50_RS08380, TX50_RS00570, TX50_RS03625, TX50_RS08445, TX50_RS00955, TX50_RS06375, TX50_RS09100, TX50_RS08070, TX50_RS01155, TX50_RS02875, TX50_RS05065, TX50_RS03260, TX50_RS02085, TX50_RS09070, TX50_RS06955